Phenylpropanoid biosynthesis in Salmonella enterica subsp enterica serovar Enteritidis str SE8a
Subsystem of AGORA2 Salmonella enterica subsp enterica serovar Enteritidis str SE8a, a genome-scale metabolic model of Salmonella enterica subsp enterica serovar Enteritidis str SE8a, version 2.01. It holds 4 reactions and 2 genes.

1. Coniferyl aldehyde:NADP oxidoreductase (CALDHOR)
   Coniferaldehyde + Water + Nicotinamide adenine dinucleotide phosphate <-> Ferulate + 2 proton + Nicotinamide adenine dinucleotide phosphate - reduced  (cytosol)
   Genes: WP_000173208.1 or SEE8A_RS27095

2. Coniferyl aldehyde:NAD oxidoreductase (CALDOR)
   Coniferaldehyde + Water + Nicotinamide adenine dinucleotide <-> Ferulate + 2 proton + Nicotinamide adenine dinucleotide - reduced  (cytosol)
   Genes: SEE8A_RS27095 or WP_000173208.1

3. sinapoyl aldehyde:NADP oxidoreductase (SALDOR)
   Water + Nicotinamide adenine dinucleotide phosphate + Sinapaldehyde <-> 2 proton + Nicotinamide adenine dinucleotide phosphate - reduced + Sinapate  (cytosol)
   Genes: SEE8A_RS27095 or WP_000173208.1

4. sinapoyl aldehyde:NAD oxidoreductase (SPLALDOR)
   Water + Nicotinamide adenine dinucleotide + Sinapaldehyde <-> 2 proton + Nicotinamide adenine dinucleotide - reduced + Sinapate  (cytosol)
   Genes: SEE8A_RS27095 or WP_000173208.1

Genes: WP_000173208.1, SEE8A_RS27095